Unassigned in Escherichia coli P0299917 7
Subsystem of AGORA2 Escherichia coli P0299917 7, a genome-scale metabolic model of Escherichia coli P0299917 7, version 2.01. It holds 5 reactions and 3 genes.

1. Propanoate:CoA ligase (AMP-forming) irreversible
   ATP + proton + Propionate => Propinol adenylate + Diphosphate  (cytosol)
   Genes: ECP02999177_RS22675

2. Propinol Adenylate:Coa Ligase (AMP-Forming) Ec:6.2.1.17 Ec:6.2.1.1
   Propinol adenylate + Coenzyme A <=> AMP + proton + Propanoyl-CoA  (cytosol)
   Genes: ECP02999177_RS22675

3. ATP:(R)-Glycerate 3-Phosphotransferase Ec:2.7.1.31
   ATP + D-glycerate => 3-Phospho-D-glycerate + ADP + proton  (cytosol)
   Genes: ECP02999177_RS02785

4. Isocitrate:NADP+ Oxidoreductase (Decarboxylating) Ec:1.1.1.42
   Isocitrate + Nicotinamide adenine dinucleotide phosphate <=> oxalatosuccinate(3-) + proton + Nicotinamide adenine dinucleotide phosphate - reduced  (cytosol)
   Genes: ECP02999177_RS06805

5. Oxalosuccinate:NADP+ Oxidoreductase (Decarboxylating) Ec:1.1.1.42
   oxalatosuccinate(3-) + proton => 2-Oxoglutarate + Carbon dioxide  (cytosol)
   Genes: ECP02999177_RS06805

Genes: ECP02999177_RS06805, ECP02999177_RS22675, ECP02999177_RS02785